Phenylalanine metabolism in Ezakiella massiliensis
Subsystem of 1852374.3 (emmamglass/ProbioticsAndWomensHealth), a genome-scale metabolic model of Ezakiella massiliensis. It holds 6 reactions and 9 genes.
The model file names no subsystems; reactions are grouped by the subsystem or pathway that their identifiers have in BiGG, VMH, KEGG or MetaCyc, so a group may be only a fragment of its pathway.
Gene identifiers with a prefix, such as lagg:B0E33_10030, appear to be sequence matches in KEGG and can belong to other species.

1. 2-phenylacetamide amidohydrolase (rxn32389_c), EC 3.5.1.4
   2-Phenylacetamide + H2O + H+ <-> PACT + NH3  (cytosol)
   Genes: lagg:B0E33_10030 or vei:Veis_0353 or paej:H70737_07045

2. Phenylacetate-Coa Ligase (rxn30045_c), EC 6.2.1.30
   ATP + CoA + PACT -> Phenylacetyl-CoA + PPi + AMP + 2 H+  (cytosol)
   Genes: dov:DSCO28_35770 or dwd:DSCW_47150 or dba:Dbac_1405

3. N-Benzoylglycine amidohydrolase (rxn01037_c), EC 3.5.1.32
   Hippurate + H2O <-> Glycine + Benzoate  (cytosol)
   Genes: alf:CFBP5473_01415

4. 2-hydroxy-6-ketononotrienedioate hydrolase (rxn04604_c), EC 3.7.1.-, 3.7.1.14
   2-Hydroxy-6-ketononatrienedioate + H2O -> Oxopent-4-enoate + H+ + Fumarate  (cytosol)
   Genes: nga:Ngar_c35080

5. 2-Hydroxy-6-Oxonona-2,4-Diene-1,9-Dioate Succinylhydrolase (rxn01895_c), EC 3.7.1.-, 3.7.1.14
   2-Hydroxy-6-oxonona-2,4-diene-1,9-dioate + H2O -> Succinate + H+ + Oxopent-4-enoate  (cytosol)
   Genes: nga:Ngar_c35080

6. Phenylalanine Transaminase (rxn38254_c), EC 2.6.1.1, 2.6.1.5, 2.6.1.57
   Phenylpyruvate + L-Glutamate <-> L-Phenylalanine + 2-Oxoglutarate  (cytosol)
   Genes: mdv:C5Q96_00430

Genes: lagg:B0E33_10030, vei:Veis_0353, paej:H70737_07045, alf:CFBP5473_01415, dov:DSCO28_35770, dwd:DSCW_47150, dba:Dbac_1405, nga:Ngar_c35080, mdv:C5Q96_00430